A KEGG organism pathway
Organism: Corynebacterium lactis (Prokaryotes > Bacteria > Actinomycetota > Corynebacterium) (part 2 of 6)
Derived from the reference map by orthology, which does not show that the pathway is active here.

Reaction sequence 10
Step 1: Cob(II)yrinate a,c diamide <=> Adenosyl cobyrinate a,c diamide. 2 ATP + 2 Cob(II)yrinate a,c diamide + [Reduced NADPH---hemoprotein reductase] <=> 2 Triphosphate + 2 Adenosyl cobyrinate a,c diamide + [Oxidized NADPH---hemoprotein reductase] (R12184, EC 2.5.1.17). Catalysed by cob(I)alamin adenosyltransferase: CLAC_10120; cob(I)alamin adenosyltransferase: CLAC_05280.
Step 2: Adenosyl cobyrinate a,c diamide <=> Adenosyl cobyrinate hexaamide. Adenosyl cobyrinate a,c diamide + 4 L-Glutamine + 4 ATP + 4 H2O <=> Adenosyl cobyrinate hexaamide + 4 L-Glutamate + 4 Orthophosphate + 4 ADP (R05225, EC 6.3.5.10). Catalysed by adenosylcobyric acid synthase: CLAC_05255.
Step 3: Adenosyl cobyrinate hexaamide <=> Adenosyl cobinamide. ATP + Adenosyl cobyrinate hexaamide + (R)-1-Aminopropan-2-ol <=> ADP + Orthophosphate + Adenosyl cobinamide (R07302, EC 6.3.1.10). Catalysed by adenosylcobinamide-phosphate synthase: CLAC_08315.
Step 4: Adenosyl cobinamide <=> Adenosyl cobinamide phosphate. Adenosyl cobinamide + ATP <=> Adenosyl cobinamide phosphate + ADP (R05221, EC 2.7.1.156). Catalysed by adenosylcobinamide kinase / adenosylcobinamide-phosphate guanylyltransferase: CLAC_08060. Alternatively: Adenosyl cobinamide + GTP <=> Adenosyl cobinamide phosphate + GDP (R06558, EC 2.7.1.156). Catalysed by adenosylcobinamide kinase / adenosylcobinamide-phosphate guanylyltransferase: CLAC_08060.
* Alternative to steps 3-4: Adenosyl cobyrinate hexaamide <=> Adenosyl cobinamide phosphate. Adenosyl cobyrinate hexaamide + D-1-Aminopropan-2-ol O-phosphate + ATP <=> Adenosyl cobinamide phosphate + ADP + Orthophosphate (R06529, EC 6.3.1.10). Catalysed by adenosylcobinamide-phosphate synthase: CLAC_08315.
Step 5: Adenosyl cobinamide phosphate <=> Adenosine-GDP-cobinamide. Adenosyl cobinamide phosphate + GTP <=> Adenosine-GDP-cobinamide + Diphosphate (R05222, EC 2.7.7.62). Catalysed by adenosylcobinamide kinase / adenosylcobinamide-phosphate guanylyltransferase: CLAC_08060.
Step 6: New starting compound: Dimethylbenzimidazole <=> N1-(5-Phospho-alpha-D-ribosyl)-5,6-dimethylbenzimidazole. Nicotinate D-ribonucleotide + Dimethylbenzimidazole <=> Nicotinate + N1-(5-Phospho-alpha-D-ribosyl)-5,6-dimethylbenzimidazole + H+ (R04148, EC 2.4.2.21). Catalysed by nicotinate-nucleotide--dimethylbenzimidazole phosphoribosyltransferase: CLAC_08065.
Step 7: N1-(5-Phospho-alpha-D-ribosyl)-5,6-dimethylbenzimidazole <=> alpha-Ribazole. N1-(5-Phospho-alpha-D-ribosyl)-5,6-dimethylbenzimidazole + H2O <=> alpha-Ribazole + Orthophosphate (R04594, EC 3.1.3.73). Catalysed by alpha-ribazole phosphatase: CLAC_08275.
Step 8: Adenosine-GDP-cobinamide + alpha-Ribazole <=> Cobamide coenzyme. Cobamide coenzyme + GMP <=> Adenosine-GDP-cobinamide + alpha-Ribazole (R05223, EC 2.7.8.26). Catalysed by adenosylcobinamide-GDP ribazoletransferase: CLAC_08070.

Reaction sequence 11
Step 1: Oxaloacetate <=> Phosphoenolpyruvate. GTP + Oxaloacetate <=> GDP + Phosphoenolpyruvate + CO2 (R00431, EC 4.1.1.32). Catalysed by phosphoenolpyruvate carboxykinase (GTP): CLAC_11745. Alternatively: ITP + Oxaloacetate <=> IDP + Phosphoenolpyruvate + CO2 (R00726, EC 4.1.1.32). Catalysed by phosphoenolpyruvate carboxykinase (GTP): CLAC_11745.
Step 2: Phosphoenolpyruvate <=> 2-Phospho-D-glycerate. Reaction R00658 (eno), as in step 9 of reaction sequence 7.
Step 3: 2-Phospho-D-glycerate <=> 3-Phospho-D-glycerate. Reaction R01518 (gpmA), as in step 8 of reaction sequence 7.
Step 4: 3-Phospho-D-glycerate <=> 3-Phospho-D-glyceroyl phosphate. Reaction R01512 (pgk), as in step 7 of reaction sequence 7.
Step 5: 3-Phospho-D-glyceroyl phosphate <=> D-Glyceraldehyde 3-phosphate. Reaction R01061 (gapA, CLAC_09050), as in step 6 of reaction sequence 7.
Step 6: D-Glyceraldehyde 3-phosphate <=> Glycerone phosphate. Reaction R01015 (CLAC_06160), as in step 5 of reaction sequence 7.
Step 7: Glycerone phosphate + D-Glyceraldehyde 3-phosphate <=> D-Fructose 1,6-bisphosphate. Reaction R01068 (CLAC_11210), as in step 4 of reaction sequence 7.
Step 8: D-Fructose 1,6-bisphosphate <=> D-Fructose 6-phosphate. D-Fructose 1,6-bisphosphate + H2O <=> D-Fructose 6-phosphate + Orthophosphate (R00762, EC 3.1.3.11). Catalysed by fructose-1,6-bisphosphatase II: glpX (CLAC_08795).

Reaction sequence 12
Step 1: L-Glutamyl-tRNA(Glu) <=> (S)-4-Amino-5-oxopentanoate. L-Glutamyl-tRNA(Glu) + NADPH + H+ <=> (S)-4-Amino-5-oxopentanoate + tRNA(Glu) + NADP+ (R04109, EC 1.2.1.70). Catalysed by glutamyl-tRNA reductase: CLAC_01420.
Step 2: (S)-4-Amino-5-oxopentanoate <=> 5-Aminolevulinate. 5-Aminolevulinate <=> (S)-4-Amino-5-oxopentanoate (R02272, EC 5.4.3.8). Catalysed by glutamate-1-semialdehyde 2,1-aminomutase: CLAC_01455, CLAC_08705.
Step 3: 5-Aminolevulinate <=> Porphobilinogen. 2 5-Aminolevulinate <=> Porphobilinogen + 2 H2O (R00036, EC 4.2.1.24). Catalysed by porphobilinogen synthase: CLAC_01435.
Step 4: Porphobilinogen <=> Hydroxymethylbilane. 4 Porphobilinogen + H2O <=> Hydroxymethylbilane + 4 Ammonia (R00084, EC 2.5.1.61). Catalysed by hydroxymethylbilane synthase: CLAC_01425.
Step 5: Hydroxymethylbilane <=> Uroporphyrinogen III. Hydroxymethylbilane <=> Uroporphyrinogen III + H2O (R03165, EC 4.2.1.75). Catalysed by uroporphyrinogen III methyltransferase / synthase: CLAC_01430.
Step 6: Uroporphyrinogen III <=> Coproporphyrinogen III. Uroporphyrinogen III <=> Coproporphyrinogen III + 4 CO2 (R03197, EC 4.1.1.37). Catalysed by uroporphyrinogen decarboxylase: CLAC_05745.
Step 7: Coproporphyrinogen III <=> Coproporphyrin III. Coproporphyrinogen III + 3 Oxygen <=> Coproporphyrin III + 3 Hydrogen peroxide (R04178, EC 1.3.3.15). Catalysed by protoporphyrinogen/coproporphyrinogen III oxidase: CLAC_05750.
Step 8: Coproporphyrin III <=> Fe-coproporphyrin III. Fe-coproporphyrin III + 2 H+ <=> Coproporphyrin III + Fe2+ (R11329, EC 4.99.1.9). Catalysed by protoporphyrin/coproporphyrin ferrochelatase: CLAC_06330.
Step 9: Fe-coproporphyrin III <=> Heme. Fe-coproporphyrin III + 2 Hydrogen peroxide <=> Heme + 2 CO2 + 4 H2O (R11522, EC 1.3.98.5). Catalysed by hydrogen peroxide-dependent heme synthase: CLAC_05755.

Reaction sequence 13
Step 1: ADP <=> dADP. dADP + Thioredoxin disulfide + H2O <=> Thioredoxin + ADP (R02017, EC 1.17.4.1). Catalysed by ribonucleoside-diphosphate reductase alpha chain: CLAC_03060; ribonucleoside-diphosphate reductase beta chain: CLAC_03075, CLAC_03715, CLAC_11855.
Step 2: dADP <=> dATP. ATP + dADP <=> ADP + dATP (R01137, EC 2.7.4.6). Catalysed by nucleoside-diphosphate kinase: CLAC_03670.
Step 3: New starting compound: GDP <=> dGDP. dGDP + Thioredoxin disulfide + H2O <=> GDP + Thioredoxin (R02019, EC 1.17.4.1). Catalysed by ribonucleoside-diphosphate reductase alpha chain: CLAC_03060; ribonucleoside-diphosphate reductase beta chain: CLAC_03075, CLAC_03715, CLAC_11855.
Step 4: dGDP <=> dGTP. ATP + dGDP <=> ADP + dGTP (R01857, EC 2.7.4.6). Catalysed by nucleoside-diphosphate kinase: CLAC_03670.
Step 5: New starting compound: CDP <=> dCDP. dCDP + Thioredoxin disulfide + H2O <=> Thioredoxin + CDP (R02024, EC 1.17.4.1). Catalysed by ribonucleoside-diphosphate reductase alpha chain: CLAC_03060; ribonucleoside-diphosphate reductase beta chain: CLAC_03075, CLAC_03715, CLAC_11855.
Step 6: dCDP <=> dCTP. ATP + dCDP <=> ADP + dCTP (R02326, EC 2.7.4.6). Catalysed by nucleoside-diphosphate kinase: CLAC_03670.
Step 7: New starting compound: UDP <=> dUDP. dUDP + Thioredoxin disulfide + H2O <=> Thioredoxin + UDP (R02018, EC 1.17.4.1). Catalysed by ribonucleoside-diphosphate reductase alpha chain: CLAC_03060; ribonucleoside-diphosphate reductase beta chain: CLAC_03075, CLAC_03715, CLAC_11855.
Step 8: dUDP <=> dUTP. ATP + dUDP <=> ADP + dUTP (R02331, EC 2.7.4.6). Catalysed by nucleoside-diphosphate kinase: CLAC_03670.

Reaction sequence 14
Step 1: L-Glutamyl-tRNA(Glu) <=> (S)-4-Amino-5-oxopentanoate. Reaction R04109 (CLAC_01420), as in step 1 of reaction sequence 12.
Step 2: (S)-4-Amino-5-oxopentanoate <=> 5-Aminolevulinate. Reaction R02272 (CLAC_01455, CLAC_08705), as in step 2 of reaction sequence 12.
Step 3: 5-Aminolevulinate <=> Porphobilinogen. Reaction R00036 (CLAC_01435), as in step 3 of reaction sequence 12.
Step 4: Porphobilinogen <=> Hydroxymethylbilane. Reaction R00084 (CLAC_01425), as in step 4 of reaction sequence 12.
Step 5: Hydroxymethylbilane <=> Uroporphyrinogen III. Reaction R03165 (CLAC_01430), as in step 5 of reaction sequence 12.
Step 6: Uroporphyrinogen III <=> Precorrin 2. 2 S-Adenosyl-L-methionine + Uroporphyrinogen III <=> 2 S-Adenosyl-L-homocysteine + Precorrin 2 (R03194, EC 2.1.1.107). Catalysed by uroporphyrin-III C-methyltransferase / precorrin-2 dehydrogenase / sirohydrochlorin ferrochelatase: CLAC_05290; uroporphyrinogen III methyltransferase / synthase: CLAC_01430.
Step 7: Precorrin 2 <=> Sirohydrochlorin. Precorrin 2 + NAD+ <=> Sirohydrochlorin + NADH + H+ (R03947, EC 1.3.1.76). Catalysed by uroporphyrin-III C-methyltransferase / precorrin-2 dehydrogenase / sirohydrochlorin ferrochelatase: CLAC_05290.
Step 8: Sirohydrochlorin <=> Siroheme. Siroheme + 2 H+ <=> Fe2+ + Sirohydrochlorin (R02864, EC 4.99.1.4). Catalysed by uroporphyrin-III C-methyltransferase / precorrin-2 dehydrogenase / sirohydrochlorin ferrochelatase: CLAC_05290.

Reaction sequence 15
Step 1: Acetyl-CoA <=> Acetoacetyl-CoA. 2 Acetyl-CoA <=> CoA + Acetoacetyl-CoA (R00238, EC 2.3.1.9). Catalysed by acetyl-CoA C-acetyltransferase: CLAC_02660, CLAC_10390, CLAC_11660.
Step 2: Acetoacetyl-CoA + Acetyl-CoA <=> (S)-3-Hydroxy-3-methylglutaryl-CoA. (S)-3-Hydroxy-3-methylglutaryl-CoA + CoA <=> Acetyl-CoA + H2O + Acetoacetyl-CoA (R01978, EC 2.3.3.10). Catalysed by hydroxymethylglutaryl-CoA synthase: CLAC_02250.
Step 3: (S)-3-Hydroxy-3-methylglutaryl-CoA <=> (R)-Mevalonate. (R)-Mevalonate + CoA + 2 NADP+ <=> (S)-3-Hydroxy-3-methylglutaryl-CoA + 2 NADPH + 2 H+ (R02082, EC 1.1.1.34). Catalysed by hydroxymethylglutaryl-CoA reductase (NADPH): CLAC_02245.
Step 4: (R)-Mevalonate <=> (R)-5-Phosphomevalonate. ATP + (R)-Mevalonate <=> ADP + (R)-5-Phosphomevalonate (R02245, EC 2.7.1.36). Catalysed by mevalonate kinase: CLAC_02230.
Step 5: (R)-5-Phosphomevalonate <=> (R)-5-Diphosphomevalonate. ATP + (R)-5-Phosphomevalonate <=> ADP + (R)-5-Diphosphomevalonate (R03245, EC 2.7.4.2). Catalysed by phosphomevalonate kinase: CLAC_02240.
Step 6: (R)-5-Diphosphomevalonate <=> Isopentenyl diphosphate. ATP + (R)-5-Diphosphomevalonate <=> ADP + Orthophosphate + Isopentenyl diphosphate + CO2 (R01121, EC 4.1.1.33). Catalysed by diphosphomevalonate decarboxylase: CLAC_02235.
Step 7: Isopentenyl diphosphate <=> Dimethylallyl diphosphate (R01123, EC 5.3.3.2). Catalysed by isopentenyl-diphosphate Delta-isomerase: CLAC_02225.

Reaction sequence 16
Step 1: UDP <=> dUDP. Reaction R02018 (CLAC_03060, CLAC_03075, CLAC_03715, CLAC_11855), as in step 7 of reaction sequence 13.
Step 2: dUDP <=> dUTP. Reaction R02331 (CLAC_03670), as in step 8 of reaction sequence 13.
Step 3: dUTP <=> dUMP. dUTP + H2O <=> dUMP + Diphosphate (R02100, EC 3.6.1.23). Catalysed by dUTP diphosphatase: CLAC_05720.
Step 4: dUMP <=> dTMP. dUMP + 5,10-Methylenetetrahydrofolate <=> Dihydrofolate + dTMP (R02101, EC 2.1.1.45). Catalysed by thymidylate synthase: CLAC_02545. Alternatively: 5,10-Methylenetetrahydrofolate + dUMP + NADPH + H+ <=> Tetrahydrofolate + dTMP + NADP+ (R06613, EC 2.1.1.148). Catalysed by thymidylate synthase (FAD): CLAC_05410.
Step 5: dTMP <=> dTDP. ATP + dTMP <=> ADP + dTDP (R02094, EC 2.7.4.9). Catalysed by dTMP kinase: CLAC_02810.
Step 6: dTDP <=> dTTP. ATP + dTDP <=> ADP + dTTP (R02093, EC 2.7.4.6). Catalysed by nucleoside-diphosphate kinase: CLAC_03670.

Reaction sequence 17
Step 1: D-Fructose 6-phosphate <=> D-Glucosamine 6-phosphate. L-Glutamine + D-Fructose 6-phosphate <=> L-Glutamate + D-Glucosamine 6-phosphate (R00768, EC 2.6.1.16). Catalysed by glutamine---fructose-6-phosphate transaminase (isomerizing): CLAC_02275.
Step 2: D-Glucosamine 6-phosphate <=> alpha-D-Glucosamine 1-phosphate. alpha-D-Glucosamine 1-phosphate <=> D-Glucosamine 6-phosphate (R02060, EC 5.4.2.10). Catalysed by phosphoglucosamine mutase: CLAC_02220.
Step 3: alpha-D-Glucosamine 1-phosphate <=> N-Acetyl-alpha-D-glucosamine 1-phosphate. Acetyl-CoA + alpha-D-Glucosamine 1-phosphate <=> CoA + N-Acetyl-alpha-D-glucosamine 1-phosphate (R05332, EC 2.3.1.157). Catalysed by bifunctional UDP-N-acetylglucosamine pyrophosphorylase / glucosamine-1-phosphate N-acetyltransferase: glmU (CLAC_09005).
Step 4: N-Acetyl-alpha-D-glucosamine 1-phosphate <=> UDP-N-acetyl-alpha-D-glucosamine. UTP + N-Acetyl-alpha-D-glucosamine 1-phosphate <=> Diphosphate + UDP-N-acetyl-alpha-D-glucosamine (R00416, EC 2.7.7.23). Catalysed by bifunctional UDP-N-acetylglucosamine pyrophosphorylase / glucosamine-1-phosphate N-acetyltransferase: glmU.
Step 5: UDP-N-acetyl-alpha-D-glucosamine <=> UDP-N-acetyl-3-(1-carboxyvinyl)-D-glucosamine. Phosphoenolpyruvate + UDP-N-acetyl-alpha-D-glucosamine <=> UDP-N-acetyl-3-(1-carboxyvinyl)-D-glucosamine + Orthophosphate (R00660, EC 2.5.1.7). Catalysed by UDP-N-acetylglucosamine 1-carboxyvinyltransferase: CLAC_10115.
Step 6: UDP-N-acetyl-3-(1-carboxyvinyl)-D-glucosamine <=> UDP-N-acetylmuramate. UDP-N-acetylmuramate + NAD+ <=> UDP-N-acetyl-3-(1-carboxyvinyl)-D-glucosamine + NADH + H+ (R03191, EC 1.3.1.98). Catalysed by UDP-N-acetylmuramate dehydrogenase: CLAC_01345. Alternatively: UDP-N-acetylmuramate + NADP+ <=> UDP-N-acetyl-3-(1-carboxyvinyl)-D-glucosamine + NADPH + H+ (R03192, EC 1.3.1.98). Catalysed by UDP-N-acetylmuramate dehydrogenase: CLAC_01345.

Reaction sequence 18
Step 1: Acetyl-CoA + Oxaloacetate <=> Citrate. Reaction R00351 (gltA), as in step 1 of reaction sequence 2.
Step 2: Citrate <=> cis-Aconitate. Reaction R01325 (CLAC_06300), as in step 2 of reaction sequence 2.
Step 3: cis-Aconitate <=> Isocitrate. Reaction R01900 (CLAC_06300), as in step 2 of reaction sequence 2.
Step 4: Isocitrate <=> Glyoxylate. Isocitrate <=> Succinate + Glyoxylate (R00479, EC 4.1.3.1). Catalysed by isocitrate/methylisocitrate lyase: CLAC_01240.
Step 5: Acetyl-CoA + Glyoxylate <=> (S)-Malate. (S)-Malate + CoA <=> Acetyl-CoA + H2O + Glyoxylate (R00472, EC 2.3.3.9). Catalysed by malate synthase: CLAC_01245, CLAC_01275.
Step 6: (S)-Malate <=> Oxaloacetate. Reaction R00342 (CLAC_03650), as in step 10 of reaction sequence 2.

Reaction sequence 19 (genes listed for only part of it)
Step 1: Geranylgeranyl diphosphate <=> Prephytoene diphosphate. 2 Geranylgeranyl diphosphate <=> Diphosphate + Prephytoene diphosphate (R02065, EC 2.5.1.32). Catalysed by 15-cis-phytoene synthase: CLAC_07950.
Step 2: Prephytoene diphosphate <=> 15-cis-Phytoene. Prephytoene diphosphate <=> Diphosphate + 15-cis-Phytoene (R04218, EC 2.5.1.32). Catalysed by 15-cis-phytoene synthase: CLAC_07950.
Step 3: 15-cis-Phytoene <=> 15,9'-dicis-Phytofluene. Reaction R09653. No gene is listed for this step.
Step 4: 15,9'-dicis-Phytofluene <=> 9,15,9'-tricis-zeta-Carotene. Reaction R09654. No gene is listed for this step.
Step 5: 9,15,9'-tricis-zeta-Carotene <=> 9,9'-dicis-zeta-Carotene. Reaction R09655. No gene is listed for this step.
Step 6: 9,9'-dicis-zeta-Carotene <=> 7,9,9'-tricis-Neurosporene. Reaction R09656. No gene is listed for this step.
Step 7: 7,9,9'-tricis-Neurosporene <=> 7,9,7',9'-tetracis-Lycopene. Reaction R09658. No gene is listed for this step.
Step 8: 7,9,7',9'-tetracis-Lycopene <=> Lycopene. Reaction R07512. No gene is listed for this step.
Step 9: From the product of step 2: 15-cis-Phytoene <=> all-trans-Phytofluene. 15-cis-Phytoene + Acceptor <=> all-trans-Phytofluene + Reduced acceptor (R09692, EC 1.3.99.28, 1.3.99.29, 1.3.99.31). Catalysed by phytoene desaturase: CLAC_07940.
Step 10: all-trans-Phytofluene <=> all-trans-zeta-Carotene. all-trans-Phytofluene + Acceptor <=> all-trans-zeta-Carotene + Reduced acceptor (R04787, EC 1.3.99.28, 1.3.99.29, 1.3.99.31). Catalysed by phytoene desaturase: CLAC_07940.
Step 11: all-trans-zeta-Carotene <=> all-trans-Neurosporene. all-trans-zeta-Carotene + Reduced acceptor + Oxygen <=> all-trans-Neurosporene + 2 H2O + Acceptor (R04798, EC 1.3.99.26, 1.3.99.28, 1.3.99.31). Catalysed by phytoene desaturase: CLAC_07940.
Step 12: all-trans-Neurosporene <=> Lycopene. all-trans-Neurosporene + Reduced acceptor + Oxygen <=> Lycopene + Acceptor + 2 H2O (R04800, EC 1.3.99.26, 1.3.99.31). Catalysed by phytoene desaturase: CLAC_07940.

Reaction sequence 20
Step 1: L-Glutamate <=> N-Acetyl-L-glutamate. Acetyl-CoA + L-Glutamate <=> CoA + N-Acetyl-L-glutamate (R00259, EC 2.3.1.1). Catalysed by glutamate N-acetyltransferase / amino-acid N-acetyltransferase: CLAC_07045; N-acetylglutamate synthase: CLAC_11010.
Step 2: N-Acetyl-L-glutamate <=> N-Acetyl-L-glutamate 5-phosphate. ATP + N-Acetyl-L-glutamate <=> ADP + N-Acetyl-L-glutamate 5-phosphate (R02649, EC 2.7.2.8). Catalysed by acetylglutamate kinase: CLAC_07040.
Step 3: N-Acetyl-L-glutamate 5-phosphate <=> N-Acetyl-L-glutamate 5-semialdehyde. N-Acetyl-L-glutamate 5-semialdehyde + Orthophosphate + NADP+ <=> N-Acetyl-L-glutamate 5-phosphate + NADPH + H+ (R03443, EC 1.2.1.38). Catalysed by N-acetyl-gamma-glutamyl-phosphate reductase: CLAC_07050.
Step 4: N-Acetyl-L-glutamate 5-semialdehyde <=> N-Acetylornithine. N-Acetylornithine + 2-Oxoglutarate <=> N-Acetyl-L-glutamate 5-semialdehyde + L-Glutamate (R02283, EC 2.6.1.11). Catalysed by acetylornithine/N-succinyldiaminopimelate aminotransferase: argD.
Step 5: N-Acetylornithine <=> L-Ornithine. N-Acetylornithine + L-Glutamate <=> L-Ornithine + N-Acetyl-L-glutamate (R02282, EC 2.3.1.35). Catalysed by glutamate N-acetyltransferase / amino-acid N-acetyltransferase: CLAC_07045.

Reaction sequence 21
Step 1: IMP <=> Xanthosine 5'-phosphate. IMP + NAD+ + H2O <=> Xanthosine 5'-phosphate + NADH + H+ (R01130, EC 1.1.1.205). Catalysed by IMP dehydrogenase: CLAC_02345, CLAC_02350.
Step 2: Xanthosine 5'-phosphate <=> GMP. ATP + Xanthosine 5'-phosphate + Ammonia <=> AMP + Diphosphate + GMP (R01230, EC 6.3.5.2). Catalysed by GMP synthase (glutamine-hydrolysing): guaA (CLAC_02360), CLAC_06285, CLAC_06290. Alternatively: ATP + Xanthosine 5'-phosphate + L-Glutamine + H2O <=> AMP + Diphosphate + GMP + L-Glutamate (R01231, EC 6.3.5.2). Catalysed by GMP synthase (glutamine-hydrolysing): guaA, CLAC_06285, CLAC_06290.
Step 3: GMP <=> GDP. ATP + GMP <=> ADP + GDP (R00332, EC 2.7.4.8). Catalysed by guanylate kinase: CLAC_06060.
Step 4: GDP <=> GTP. ATP + GDP <=> ADP + GTP (R00330, EC 2.7.4.6). Catalysed by nucleoside-diphosphate kinase: CLAC_03670.

Reaction sequence 22
Step 1: UMP <=> UDP. ATP + UMP <=> ADP + UDP (R00158, EC 2.7.4.22). Catalysed by uridylate kinase: CLAC_05210.
Step 2: UDP <=> UTP. ATP + UDP <=> ADP + UTP (R00156, EC 2.7.4.6). Catalysed by nucleoside-diphosphate kinase: CLAC_03670.
Step 3: UTP <=> CTP. ATP + UTP + Ammonia <=> ADP + Orthophosphate + CTP (R00571, EC 6.3.4.2). Catalysed by CTP synthase: CLAC_06820. Alternatively: ATP + UTP + L-Glutamine + H2O <=> ADP + Orthophosphate + CTP + L-Glutamate (R00573, EC 6.3.4.2). Catalysed by CTP synthase: CLAC_06820.
Step 4: CTP <=> CDP. ATP + CDP <=> ADP + CTP (R00570, EC 2.7.4.6). Catalysed by nucleoside-diphosphate kinase: CLAC_03670.

Reaction sequence 23
Step 1: L-Aspartate <=> Iminoaspartate. L-Aspartate + Oxygen <=> Iminoaspartate + Hydrogen peroxide (R00481, EC 1.4.3.16). Catalysed by L-aspartate oxidase: CLAC_07645.
Step 2: Iminoaspartate <=> Quinolinate. Quinolinate + 2 H2O + Orthophosphate <=> Iminoaspartate + Glycerone phosphate (R04292, EC 2.5.1.72). Catalysed by quinolinate synthase: CLAC_07650.
Step 3: Quinolinate <=> Nicotinate D-ribonucleotide. Nicotinate D-ribonucleotide + Diphosphate + CO2 <=> Quinolinate + 5-Phospho-alpha-D-ribose 1-diphosphate (R03348, EC 2.4.2.19). Catalysed by nicotinate-nucleotide pyrophosphorylase (carboxylating): CLAC_07640.
Step 4: Nicotinate D-ribonucleotide <=> Deamino-NAD+. ATP + Nicotinate D-ribonucleotide <=> Diphosphate + Deamino-NAD+ (R03005, EC 2.7.7.18). Catalysed by nicotinate-nucleotide adenylyltransferase: CLAC_03730.
Step 5: Deamino-NAD+ <=> NAD+. ATP + Deamino-NAD+ + Ammonia <=> AMP + Diphosphate + NAD+ (R00189, EC 6.3.1.5). Catalysed by NAD+ synthase: nadE (CLAC_03035).

Reaction sequence 24
Step 1: L-Valine <=> 3-Methyl-2-oxobutanoic acid. Reaction R01214 (CLAC_08080), as in step 5 of reaction sequence 6.
Step 2: 3-Methyl-2-oxobutanoic acid <=> 2-Dehydropantoate. 5,10-Methylenetetrahydrofolate + 3-Methyl-2-oxobutanoic acid + H2O <=> Tetrahydrofolate + 2-Dehydropantoate (R01226, EC 2.1.2.11). Catalysed by 3-methyl-2-oxobutanoate hydroxymethyltransferase: CLAC_08240.
Step 3: 2-Dehydropantoate <=> (R)-Pantoate. (R)-Pantoate + NADP+ <=> 2-Dehydropantoate + NADPH + H+ (R02472, EC 1.1.1.169). Catalysed by 2-dehydropantoate 2-reductase: CLAC_08170.
Step 4: New starting compound: L-Aspartate <=> beta-Alanine. L-Aspartate <=> beta-Alanine + CO2 (R00489, EC 4.1.1.11). Catalysed by aspartate 1-decarboxylase: CLAC_10820.
Step 5: (R)-Pantoate + beta-Alanine <=> Pantothenate. ATP + (R)-Pantoate + beta-Alanine <=> AMP + Diphosphate + Pantothenate (R02473, EC 6.3.2.1). Catalysed by pantoate--beta-alanine ligase: CLAC_10825.

Reaction sequence 25
Step 1: Pantothenate <=> D-4'-Phosphopantothenate. ATP + Pantothenate <=> ADP + D-4'-Phosphopantothenate (R03018, EC 2.7.1.33). Catalysed by type I pantothenate kinase: CLAC_08900.
Step 2: D-4'-Phosphopantothenate <=> (R)-4'-Phosphopantothenoyl-L-cysteine. CTP + D-4'-Phosphopantothenate + L-Cysteine <=> CMP + Diphosphate + (R)-4'-Phosphopantothenoyl-L-cysteine (R04231, EC 6.3.2.5). Catalysed by phosphopantothenoylcysteine decarboxylase / phosphopantothenate---cysteine ligase: CLAC_06070.
Step 3: (R)-4'-Phosphopantothenoyl-L-cysteine <=> Pantetheine 4'-phosphate. (R)-4'-Phosphopantothenoyl-L-cysteine <=> Pantetheine 4'-phosphate + CO2 (R03269, EC 4.1.1.36). Catalysed by phosphopantothenoylcysteine decarboxylase / phosphopantothenate---cysteine ligase: CLAC_06070.
Step 4: Pantetheine 4'-phosphate <=> Dephospho-CoA. ATP + Pantetheine 4'-phosphate <=> Diphosphate + Dephospho-CoA (R03035, EC 2.7.7.3). Catalysed by pantetheine-phosphate adenylyltransferase: coaD (CLAC_05040).
Step 5: Dephospho-CoA <=> CoA. ATP + Dephospho-CoA <=> ADP + CoA (R00130, EC 2.7.1.24). Catalysed by dephospho-CoA kinase: coaE (CLAC_07170).

Reaction sequence 26
Step 1: Pimeloyl-[acyl-carrier protein] <=> 8-Amino-7-oxononanoate. Pimeloyl-[acyl-carrier protein] + L-Alanine <=> 8-Amino-7-oxononanoate + Acyl-carrier protein + CO2 (R10124, EC 2.3.1.47). Catalysed by 8-amino-7-oxononanoate synthase: CLAC_02085.
Step 2: New starting compound: Pimeloyl-CoA <=> 8-Amino-7-oxononanoate. Pimeloyl-CoA + L-Alanine <=> 8-Amino-7-oxononanoate + CoA + CO2 (R03210, EC 2.3.1.47). Catalysed by 8-amino-7-oxononanoate synthase: CLAC_02085.
Step 3: 8-Amino-7-oxononanoate <=> 7,8-Diaminononanoate. S-Adenosyl-L-methionine + 8-Amino-7-oxononanoate <=> S-Adenosyl-4-methylthio-2-oxobutanoate + 7,8-Diaminononanoate (R03231, EC 2.6.1.62). Catalysed by adenosylmethionine---8-amino-7-oxononanoate aminotransferase: CLAC_06785.
Step 4: 7,8-Diaminononanoate <=> Dethiobiotin. ATP + 7,8-Diaminononanoate + CO2 <=> ADP + Orthophosphate + Dethiobiotin (R03182, EC 6.3.3.3). Catalysed by dethiobiotin synthetase: CLAC_06780.
Step 5: Dethiobiotin <=> Biotin. Dethiobiotin + Sulfur donor + 2 S-Adenosyl-L-methionine + 2 e- + 2 H+ <=> Biotin + 2 L-Methionine + 2 5'-Deoxyadenosine (R01078, EC 2.8.1.6). Catalysed by biotin synthase: CLAC_07665.

Reaction sequence 27
Step 1: Decaprenol phosphate + UDP-N-acetyl-D-glucosamine <=> GlcNAc-pyrophosphoryldecaprenol. UDP-N-acetyl-D-glucosamine + Decaprenol phosphate <=> UMP + GlcNAc-pyrophosphoryldecaprenol (R12075, EC 2.7.8.35). Catalysed by UDP-GlcNAc:undecaprenyl-phosphate/decaprenyl-phosphate GlcNAc-1-phosphate transferase: CLAC_04560.
Step 2: GlcNAc-pyrophosphoryldecaprenol + dTDP-L-rhamnose <=> Rhamnosyl-N-acetyl-glucosaminyl-decaprenyl diphosphate. dTDP-L-rhamnose + GlcNAc-pyrophosphoryldecaprenol <=> dTDP + Rhamnosyl-N-acetyl-glucosaminyl-decaprenyl diphosphate (R12077, EC 2.4.1.289). Catalysed by N-acetylglucosaminyl-diphospho-decaprenol L-rhamnosyltransferase: CLAC_02755.
Step 3: Rhamnosyl-N-acetyl-glucosaminyl-decaprenyl diphosphate + UDP-alpha-D-galactofuranose <=> Glycolipid 3. UDP-alpha-D-galactofuranose + Rhamnosyl-N-acetyl-glucosaminyl-decaprenyl diphosphate <=> UDP + Glycolipid 3 (R12078, EC 2.4.1.287). Catalysed by rhamnopyranosyl-N-acetylglucosaminyl-diphospho-decaprenol beta-1,3/1,4-galactofuranosyltransferase: CLAC_00550.
Step 4: Glycolipid 3 <=> Glycolipid 4. UDP-alpha-D-galactofuranose + Glycolipid 3 <=> UDP + Glycolipid 4 (R12079, EC 2.4.1.287). Catalysed by rhamnopyranosyl-N-acetylglucosaminyl-diphospho-decaprenol beta-1,3/1,4-galactofuranosyltransferase: CLAC_00550.
Step 5: Glycolipid 4 <=> Glycolipid 5. UDP-alpha-D-galactofuranose + Glycolipid 4 <=> UDP + Glycolipid 5 (R12080, EC 2.4.1.288). Catalysed by galactofuranosylgalactofuranosylrhamnosyl-N-acetylglucosaminyl-diphospho-decaprenol beta-1,5/1,6-galactofuranosyltransferase: CLAC_00535, CLAC_11830.

Reaction sequence 28
Step 1: IMP <=> N6-(1,2-Dicarboxyethyl)-AMP. GTP + IMP + L-Aspartate <=> GDP + Orthophosphate + N6-(1,2-Dicarboxyethyl)-AMP (R01135, EC 6.3.4.4). Catalysed by adenylosuccinate synthase: CLAC_11135.
Step 2: N6-(1,2-Dicarboxyethyl)-AMP <=> AMP. N6-(1,2-Dicarboxyethyl)-AMP <=> Fumarate + AMP (R01083, EC 4.3.2.2). Catalysed by adenylosuccinate lyase: CLAC_10460.
Step 3: AMP <=> ADP. ATP + AMP <=> 2 ADP (R00127, EC 2.7.4.3). Catalysed by adenylate kinase: CLAC_02095.
Step 4: ADP <=> ATP. ATP + NDP <=> ADP + Nucleoside triphosphate (R00331, EC 2.7.4.6). Catalysed by nucleoside-diphosphate kinase: CLAC_03670.

Reaction sequence 29
Step 1: alpha-D-Glucose <=> alpha-D-Glucose 6-phosphate. Reaction R01786 (CLAC_07980), as in step 1 of reaction sequence 7. Alternatively: Reaction R02189 (CLAC_05695), as in step 1 of reaction sequence 7.
Step 2: alpha-D-Glucose 6-phosphate <=> D-Glucose 1-phosphate. D-Glucose 1-phosphate <=> alpha-D-Glucose 6-phosphate (R00959, EC 5.4.2.2). Catalysed by phosphoglucomutase: CLAC_03005.
Step 3: D-Glucose 1-phosphate <=> UDP-glucose. UTP + D-Glucose 1-phosphate <=> Diphosphate + UDP-glucose (R00289, EC 2.7.7.9). Catalysed by UTP--glucose-1-phosphate uridylyltransferase: CLAC_09460.

Reaction sequence 30
Step 1: D-Galactose <=> alpha-D-Galactose (R10619, EC 5.1.3.3). Catalysed by aldose 1-epimerase: CLAC_05380.
Step 2: alpha-D-Galactose <=> alpha-D-Galactose 1-phosphate. ATP + alpha-D-Galactose <=> ADP + alpha-D-Galactose 1-phosphate (R01092, EC 2.7.1.6). Catalysed by galactokinase: CLAC_08260.
Step 3: alpha-D-Galactose 1-phosphate + UDP-glucose <=> UDP-alpha-D-galactose + D-Glucose 1-phosphate. UDP-glucose + alpha-D-Galactose 1-phosphate <=> D-Glucose 1-phosphate + UDP-alpha-D-galactose (R00955, EC 2.7.7.12). Catalysed by UDPglucose--hexose-1-phosphate uridylyltransferase: CLAC_05395.
Step 4: UDP-alpha-D-galactose <=> UDP-glucose. UDP-glucose <=> UDP-alpha-D-galactose (R00291, EC 5.1.3.2). Catalysed by UDP-glucose 4-epimerase: CLAC_01170, CLAC_05640.

Reaction sequence 31
Step 1: 3-Methyl-2-oxobutanoic acid + Acetyl-CoA <=> alpha-Isopropylmalate. alpha-Isopropylmalate + CoA <=> Acetyl-CoA + 3-Methyl-2-oxobutanoic acid + H2O (R01213, EC 2.3.3.13). Catalysed by 2-isopropylmalate synthase: CLAC_00845.
Step 2: alpha-Isopropylmalate => (2R,3S)-3-Isopropylmalate. alpha-Isopropylmalate <=> 2-Isopropylmaleate + H2O (R03968, EC 4.2.1.33). Catalysed by 3-isopropylmalate/(R)-2-methylmalate dehydratase large subunit: CLAC_04980; 3-isopropylmalate/(R)-2-methylmalate dehydratase small subunit: CLAC_04985. Then: (2R,3S)-3-Isopropylmalate <=> 2-Isopropylmaleate + H2O (R04001, EC 4.2.1.33). Catalysed by 3-isopropylmalate/(R)-2-methylmalate dehydratase large subunit: CLAC_04980; 3-isopropylmalate/(R)-2-methylmalate dehydratase small subunit: CLAC_04985.
Step 3: (2R,3S)-3-Isopropylmalate <=> 4-Methyl-2-oxopentanoate. (2R,3S)-3-Isopropylmalate + NAD+ <=> (2S)-2-Isopropyl-3-oxosuccinate + NADH + H+ (R04426, EC 1.1.1.85). Catalysed by 3-isopropylmalate dehydrogenase: CLAC_04835. Then: 4-Methyl-2-oxopentanoate + CO2 <=> (2S)-2-Isopropyl-3-oxosuccinate (R01652). Non-enzymatic.

Reaction sequence 32
Step 1: D-Glucose 1-phosphate <=> dTDP-glucose. dTTP + D-Glucose 1-phosphate <=> Diphosphate + dTDP-glucose (R02328, EC 2.7.7.24). Catalysed by glucose-1-phosphate thymidylyltransferase: CLAC_01495.
Step 2: dTDP-glucose <=> dTDP-4-oxo-6-deoxy-D-glucose. dTDP-glucose <=> dTDP-4-oxo-6-deoxy-D-glucose + H2O (R06513, EC 4.2.1.46). Catalysed by dTDP-glucose 4,6-dehydratase: CLAC_01485.
Step 3: dTDP-4-oxo-6-deoxy-D-glucose <=> dTDP-4-dehydro-beta-L-rhamnose (R06514, EC 5.1.3.13). Catalysed by dTDP-4-dehydrorhamnose 3,5-epimerase: CLAC_01490.
Step 4: dTDP-4-dehydro-beta-L-rhamnose <=> dTDP-L-rhamnose. dTDP-L-rhamnose + NADP+ <=> dTDP-4-dehydro-beta-L-rhamnose + NADPH + H+ (R02777, EC 1.1.1.133). Catalysed by dTDP-4-dehydrorhamnose reductase: CLAC_02750.

Reaction sequence 33
Step 1: Octanoyl-[acp] <=> [Lipoyl-carrier protein E2]-N6-octanoyl-L-lysine. Octanoyl-[acp] + Lipoyl-carrier protein E2 <=> [Lipoyl-carrier protein E2]-N6-octanoyl-L-lysine + Acyl-carrier protein (R12427, EC 2.3.1.181). Catalysed by lipoyl(octanoyl) transferase: CLAC_08100.
Step 2: [Lipoyl-carrier protein E2]-N6-octanoyl-L-lysine <=> Enzyme N6-(dihydrolipoyl)lysine. [Lipoyl-carrier protein E2]-N6-octanoyl-L-lysine + [Fe-S] cluster scaffold protein carrying a [4Fe-4S]2+ cluster + 2 S-Adenosyl-L-methionine + 2 Reduced [2Fe-2S] ferredoxin + 8 H+ <=> Enzyme N6-(dihydrolipoyl)lysine + [Fe-S] cluster scaffold protein + 2 Hydrogen sulfide + 4 Fe2+ + 2 L-Methionine + 2 5'-Deoxyadenosine + 2 Oxidized [2Fe-2S] ferredoxin (R12423, EC 2.8.1.8). Catalysed by lipoyl synthase: CLAC_08105.
Step 3: From the substrate of step 1: Octanoyl-[acp] <=> [Glycine cleavage system H]-N6-octanoyl-L-lysine. Octanoyl-[acp] + Glycine cleavage system H <=> [Glycine cleavage system H]-N6-octanoyl-L-lysine + Acyl-carrier protein (R12428, EC 2.3.1.181). Catalysed by lipoyl(octanoyl) transferase: CLAC_08100.

The pathway described above: Metabolic pathways - Corynebacterium lactis
KEGG pathway clw01100
